59620.0 (lanl/friendlyNets): Glycerophospholipid metabolism
Organism: uncultured Clostridium sp.
5 reactions and 9 genes.
The model file names no subsystems; reactions are grouped by the subsystem or pathway that their identifiers have in BiGG, VMH, KEGG or MetaCyc, so a group may be only a fragment of its pathway.

- Glycerophosphocholine + H2O → Choline + H+ + Glycerol-3-phosphate in the cytosol. sn-Glycero-3-phosphocholine glycerophosphohydrolase (EC 3.1.4.2, 3.1.4.46), encoded by SCI90146.1 or SCK04451.1 or SCJ62625.1.
- NADP + Glycerol-3-phosphate ⇌ NADPH + H+ + Glycerone-phosphate in the cytosol. sn-Glycerol-3-phosphate:NADP+ 2-oxidoreductase (EC 1.1.1.94), encoded by SCK03516.1 or SCJ49595.1.
- NAD + Glycerol-3-phosphate ⇌ NADH + H+ + Glycerone-phosphate in the cytosol. sn-Glycerol-3-phosphate:NAD+ 2-oxidoreductase (EC 1.1.1.8, 1.1.1.94), encoded by SCK03516.1 or SCJ49595.1.
- CTP + Glycerol-3-phosphate → PPi + CDPglycerol in the cytosol. CTP:sn-glycerol-3-phosphate cytidylyltransferase (EC 2.7.7.39), encoded by SCK04693.1 or SCK03979.1 or SCK03983.1 or SCJ76195.1.
- H2O + Glycerophosphoethanolamine → Aminoethanol + H+ + Glycerol-3-phosphate in the cytosol. sn-Glycero-3-phosphoethanolamine glycerophosphohydrolase (EC 3.1.4.2, 3.1.4.46), encoded by SCI90146.1 or SCK04451.1 or SCJ62625.1.